Pyruvate metabolism in Listeria monocytogenes
Subsystem of 1639.993 (emmamglass/PATHGENN), a genome-scale metabolic model of Listeria monocytogenes. It holds 13 reactions and 27 genes.
The model file names no subsystems; reactions are grouped by the subsystem or pathway that their identifiers have in BiGG, VMH, KEGG or MetaCyc, so a group may be only a fragment of its pathway.
Identifiers like asul:DFR86_10350 are KEGG genes, often of other species, which seem to stand in for this genome's matching genes.

1. Glyoxalase Ii, EC 3.1.2.6
   (R)-S-Lactoylglutathione + H2O ⇌ GSH + D-Lactate + H+  (cytosol)
   Genes: asul:DFR86_10350 or gsn:YC6258_03385 or myg:ASO20_01050 or hals:D7D81_10885 or lmo:lmo2167 or ttk:TST_0095 or phx:KGNDJEFE_00345 or haxi:HAALTHF_35130n

2. (R)-S-Lactoylglutathione methylglyoxal-lyase (isomerizing), EC 4.4.1.5
   (R)-S-Lactoylglutathione ⇌ 2-Oxopropanal + GSH  (cytosol)
   Genes: lmon:LMOSLCC2376_1062 or lali:LA20249_03550 or lmn:LM5578_2070 or pod:PODO_20160 or cohn:KCTCHS21_57290 or lmn:LM5578_2371 or lmo:lmo0406

3. L-Lactate Dehydrogenase (Ferricytochrome), EC 1.1.2.3
   2 Cytochrome c3+ + L-Lactate ⇌ 2 Cytochrome c2+ + Pyruvate + 2 H+  (cytosol)
   Genes: spiu:SPICUR_03650

4. 'malic' enzyme, EC 1.1.1.38, 1.1.1.39
   NAD + L-Malate ⇌ NADH + CO2 + Pyruvate  (cytosol)
   Genes: lmt:LMRG_01062

5. Pyruvate Formate Lyase, EC 2.3.1.54
   CoA + Pyruvate ⇌ Acetyl-CoA + Formate  (cytosol)
   Genes: lmo:lmo1917 or lmt:LMRG_00858

6. Acetyl Adenylate:Coa Acetyltransferase, EC 6.2.1.1
   CoA + Acetyl adenylate ⇌ AMP + Acetyl-CoA + H+  (cytosol)
   Genes: llm:llmg_0627 or lmt:LMRG_01976

7. Acetyl-CoA:propanoate CoA-transferase, EC 2.8.3.1
   Acetyl-CoA + Propionate ⇌ Acetate + Propionyl-CoA  (cytosol)
   Genes: lmt:LMRG_01660

8. ATP:acetate adenylyltransferase, EC 6.2.1.1
   ATP + Acetate → Acetyl adenylate + PPi  (cytosol)
   Genes: llm:llmg_0627 or lmt:LMRG_01976

9. Ppdk, EC 2.7.9.1
   ATP + Phosphate + Pyruvate → PPi + AMP + Phosphoenolpyruvate + 2 H+  (cytosol)
   Genes: lmt:LMRG_01014

10. NTP:pyruvate O2-phosphotransferase, EC 2.7.1.40
   NTP + Pyruvate ⇌ NDP + Phosphoenolpyruvate + H+  (cytosol)
   Genes: lmo:lmo1570

11. Pyruvate:oxygen 2-oxidoreductase (phosphorylating), EC 1.2.3.3
   O2 + Phosphate + Pyruvate + H+ → Acetylphosphate + CO2 + H2O2  (cytosol)
   Genes: lmt:LMRG_00411

12. Acylphosphatase, EC 3.6.1.7
   H2O + Acetylphosphate → Phosphate + Acetate + H+  (cytosol)
   Genes: lmo:lmo1381

13. ATP:pyruvate, water phosphotransferase, EC 2.7.9.2
   H2O + ATP + Pyruvate → Phosphate + AMP + Phosphoenolpyruvate + 3 H+  (cytosol)
   Genes: lmo:lmo0411